Ubiquinone and other terpenoid-quinone biosynthesis in an organism or community that the file does not name
Subsystem of Aliivibrio_sp_A13_bc59_testmultiplegenomes (TheMEMOLab/SalmonMicrobialGenomeAtlas_SMGA), a genome-scale metabolic model of an organism or community that the file does not name. It holds 22 reactions and 15 genes.

1. oxidoreductase
   2-Octaprenyl-3-methyl-6-methoxy-1,4-benzoquinone + Nicotinamide adenine dinucleotide phosphate - reduced + O2 → Water + Nicotinamide adenine dinucleotide phosphate + 2-Octaprenyl-3-methyl-5-hydroxy-6-methoxy-1,4-benzoquinone  (cytosol)
   Genes: Aliivibrio_sp._A13_bc59__testmultiplegenomes.RAST.CDS.336

2. 3-demethylubiquinone-9 3-o-methyltransferase
   S-Adenosyl-L-methionine + 2-Octaprenyl-3-methyl-5-hydroxy-6-methoxy-1,4-benzoquinone ⇌ S-Adenosyl-L-homocysteine + Ubiquinone-8  (cytosol)
   Genes: Aliivibrio_sp._A13_bc59__testmultiplegenomes.RAST.CDS.788 or Aliivibrio_sp._A13_bc59__testmultiplegenomes.RAST.CDS.788

3. Chorismate pyruvate lyase, EC 4.1.3.40
   chorismate → 4-hydroxybenzoate + Pyruvate  (cytosol)
   Genes: Aliivibrio_sp._A13_bc59__testmultiplegenomes.RAST.CDS.2193

4. Hydroxybenzoate octaprenyltransferase, EC 2.5.1.39
   4-hydroxybenzoate + all-trans-Octaprenyl diphosphate → 3-Octaprenyl-4-hydroxybenzoate + Diphosphate  (cytosol)
   Genes: Aliivibrio_sp._A13_bc59__testmultiplegenomes.RAST.CDS.2192

5. Octaprenyl-hydroxybenzoate decarboxylase, EC 4.1.1.98
   3-Octaprenyl-4-hydroxybenzoate + proton → 2-Octaprenylphenol + Carbon dioxide  (cytosol)
   Genes: Aliivibrio_sp._A13_bc59__testmultiplegenomes.RAST.CDS.2378

6. R04987
   2-Octaprenylphenol + proton + Nicotinamide adenine dinucleotide phosphate - reduced + O2 → 2-Octaprenyl-6-hydroxyphenol + Water + Nicotinamide adenine dinucleotide phosphate  (cytosol)
   Genes: Aliivibrio_sp._A13_bc59__testmultiplegenomes.RAST.CDS.1819

7. 2-octaprenyl-6-hydroxyphenol methylase, EC 2.1.1.222
   2-Octaprenyl-6-hydroxyphenol + S-Adenosyl-L-methionine → 2-Octaprenyl-6-methoxyphenol + S-Adenosyl-L-homocysteine + proton  (cytosol)
   Genes: Aliivibrio_sp._A13_bc59__testmultiplegenomes.RAST.CDS.788 or Aliivibrio_sp._A13_bc59__testmultiplegenomes.RAST.CDS.788

8. 2-octaprenyl-6-methoxyphenol hydroxylase (anaerobic)
   2-Octaprenyl-6-methoxyphenol + 2 ATP + 3 Water + Nicotinamide adenine dinucleotide → 2-Octaprenyl-6-methoxy-1,4-benzoquinol + 2 ADP + 3 proton + Nicotinamide adenine dinucleotide - reduced + 2 hydrogenphosphate  (cytosol)

9. 2-Octaprenyl-6-methoxy-benzoquinol methylase, EC 2.1.1.201
   2-Octaprenyl-6-methoxy-1,4-benzoquinol + S-Adenosyl-L-methionine → 2-Octaprenyl-3-methyl-6-methoxy- 1,4-benzoquinol + S-Adenosyl-L-homocysteine + proton  (cytosol)
   Genes: Aliivibrio_sp._A13_bc59__testmultiplegenomes.RAST.CDS.2365

10. 2-Octaprenyl-3-methyl-6-methoxy-1,4-benzoquinol hydroxylase (anaerobic)
   2-Octaprenyl-3-methyl-6-methoxy- 1,4-benzoquinol + 2 ATP + 3 Water + Nicotinamide adenine dinucleotide → 2-Octaprenyl-3-methyl-5-hydroxy-6-methoxy-1,4-benzoquinol + 2 ADP + 3 proton + Nicotinamide adenine dinucleotide - reduced + 2 hydrogenphosphate  (cytosol)

11. 3-Dimethylubiquinonol 3-methyltransferase, EC 2.1.1.64
   2-Octaprenyl-3-methyl-5-hydroxy-6-methoxy-1,4-benzoquinol + S-Adenosyl-L-methionine → S-Adenosyl-L-homocysteine + proton + Ubiquinol-8  (cytosol)
   Genes: Aliivibrio_sp._A13_bc59__testmultiplegenomes.RAST.CDS.788

12. rxn03396
   2-Octaprenyl-6-methoxyphenol + Nicotinamide adenine dinucleotide phosphate - reduced + O2 → 2-Octaprenyl-6-methoxy-1,4-benzoquinone + Water + proton + Nicotinamide adenine dinucleotide phosphate  (cytosol)
   Genes: Aliivibrio_sp._A13_bc59__testmultiplegenomes.RAST.CDS.1820

13. 2-Octaprenylphenol hydroxylase (anaerobic)
   2-Octaprenylphenol + 2 ATP + 3 Water + Nicotinamide adenine dinucleotide → 2-Octaprenyl-6-hydroxyphenol + 2 ADP + 3 proton + Nicotinamide adenine dinucleotide - reduced + 2 hydrogenphosphate  (cytosol)

14. isochorismate synthase, EC 5.4.4.2
   chorismate ⇌ Isochorismate  (cytosol)
   Genes: Aliivibrio_sp._A13_bc59__testmultiplegenomes.RAST.CDS.1410 or Aliivibrio_sp._A13_bc59__testmultiplegenomes.RAST.CDS.1410

15. 2-succinyl-5-enolpyruvyl-6-hydroxy-3-cyclohexene-1-carboxylic-acid synthase
   2-Oxoglutarate + proton + Isochorismate → 2-Succinyl-5-enolpyruvyl-6-hydroxy-3-cyclohexene-1-carboxylate + Carbon dioxide  (cytosol)
   Genes: Aliivibrio_sp._A13_bc59__testmultiplegenomes.RAST.CDS.1409

16. 2-succinyl-6-hydroxy-2,4-cyclohexadiene-1-carboxylate synthase, EC 4.2.99.20
   2-Succinyl-5-enolpyruvyl-6-hydroxy-3-cyclohexene-1-carboxylate → 2-Succinyl-6-hydroxy-2,4-cyclohexadiene-1-carboxylate + Pyruvate  (cytosol)
   Genes: Aliivibrio_sp._A13_bc59__testmultiplegenomes.RAST.CDS.1408

17. O-succinylbenzoate-CoA synthase, EC 4.2.1.113
   2-Succinyl-6-hydroxy-2,4-cyclohexadiene-1-carboxylate → Water + o-Succinylbenzoate  (cytosol)
   Genes: Aliivibrio_sp._A13_bc59__testmultiplegenomes.RAST.CDS.1406

18. o-succinylbenzoate-CoA ligase, EC 6.2.1.26
   ATP + Coenzyme A + o-Succinylbenzoate → AMP + Diphosphate + O-Succinylbenzoyl-CoA  (cytosol)
   Genes: Aliivibrio_sp._A13_bc59__testmultiplegenomes.RAST.CDS.1405

19. 1,4-dihydroxy-2-naphthoyl-CoA synthase
   proton + O-Succinylbenzoyl-CoA → 1,4-Dihydroxy-2-naphthoyl-CoA + Water  (cytosol)
   Genes: Aliivibrio_sp._A13_bc59__testmultiplegenomes.RAST.CDS.1407

20. naphthoate synthase, EC 4.1.3.36
   O-Succinylbenzoyl-CoA → Coenzyme A + 1,4-Dihydroxy-2-naphthoate  (cytosol)
   Genes: Aliivibrio_sp._A13_bc59__testmultiplegenomes.RAST.CDS.1407

21. 1,4-dihydroxy-2-naphthoate octaprenyltransferase, EC 2.5.1.74
   1,4-Dihydroxy-2-naphthoate + proton + all-trans-Octaprenyl diphosphate → 2-Demethylmenaquinol 8 + Carbon dioxide + Diphosphate  (cytosol)
   Genes: Aliivibrio_sp._A13_bc59__testmultiplegenomes.RAST.CDS.2521

22. S-adenosylmethione:2-demthylmenaquinole methyltransferase (menaquinone 8), EC 2.1.1.163
   2-Demethylmenaquinol 8 + S-Adenosyl-L-methionine → S-Adenosyl-L-homocysteine + proton + Menaquinol 8  (cytosol)
   Genes: Aliivibrio_sp._A13_bc59__testmultiplegenomes.RAST.CDS.2365